AGORA2 Bacteroides vulgatus ERR2230095: Pyruvate metabolism
Organism: Bacteroides vulgatus ERR2230095
14 reactions and 16 genes.

- Aminoacetaldehyde + H2O + NAD+ ⇌ Glycine + 2 H+ + NADH in the cytosol. aldehyde dehydrogenase (aminoacetaldehyde, nad[c]) (EC 1.2.1.3), encoded by ERR2230095.contigs.RAST.CDS.1437.
- Acetate + ATP ⇌ Acetyl phosphate + ADP in the cytosol. acetate kinase (EC 2.7.2.1), encoded by ERR2230095.contigs.RAST.CDS.1332.
- Acetyl-CoA + phosphate ⇌ Acetyl phosphate + CoA in the cytosol. phosphotransacetylase (EC 2.3.1.8), encoded by ERR2230095.contigs.RAST.CDS.1333.
- D-Glyceraldehyde + H+ + NADH ⇌ Glycerol + NAD+ in the cytosol. alcohol dehydrogenase (glycerol) (EC 1.1.1.1), encoded by ERR2230095.contigs.RAST.CDS.3143 or ERR2230095.contigs.RAST.CDS.4434.
- butanol + NAD+ ⇌ Butanal + H+ + NADH in the cytosol. alcohol dehydrogenase (butanol) (EC 1.1.1.-), encoded by unknown gene and ERR2230095.contigs.RAST.CDS.1838.
- 2 Ferricytochrome c + D-lactate → 2 Ferrocytochrome C + 2 H+ + Pyruvate in the cytosol. D-Lactate dehydrogenase irreversible (EC 1.1.2.4, 1.1.2.5), encoded by ERR2230095.contigs.RAST.CDS.3462.
- D-lactate + NAD+ ⇌ H+ + NADH + Pyruvate in the cytosol. D-Lactate Dehydrogenase (EC 1.1.1.28), encoded by ERR2230095.contigs.RAST.CDS.3462.
- CoA + Pyruvate → Acetyl-CoA + Formate in the cytosol. pyruvate formate lyase (EC 2.3.1.54), encoded by (ERR2230095.contigs.RAST.CDS.1891 or ERR2230095.contigs.RAST.CDS.1729) or (ERR2230095.contigs.RAST.CDS.1728 or ERR2230095.contigs.RAST.CDS.1890).
- Acetyl-CoA + Carboxybiotin-carboxyl-carrier protein → Holocarboxylase (biotin covalent bound to Lys residue of apoC) + Malonyl-CoA in the cytosol. Acetyl-CoA:carbon-dioxide ligase (ADP-forming) (EC 6.4.1.2), encoded by ERR2230095.contigs.RAST.CDS.677 and ERR2230095.contigs.RAST.CDS.677.
- Acetyl-CoA + CO2 + Reduced ferredoxin ⇌ CoA + Oxidized ferredoxin + H+ + Pyruvate in the cytosol. Pyruvate-flavodoxin oxidoreductase (EC 1.2.7.-) (EC 1.2.7.1), encoded by ERR2230095.contigs.RAST.CDS.629.
- H2O + (S)-lactaldehyde + NAD+ → 2 H+ + L-lactate + NADH in the cytosol. Lactaldehyde Dehydrogenase (EC 1.2.1.22), encoded by ERR2230095.contigs.RAST.CDS.4820.
- D-lactate + Ubiquinone-8 → Pyruvate + Ubiquinol-8 in the cytosol. D-lactate dehydrogenase (EC 1.1.2.4), encoded by ERR2230095.contigs.RAST.CDS.3462.
- Reduced glutathione + methylglyoxal → (R)-S-lactoylglutathionate(1-) in the cytosol. Lactoylglutathione Lyase (EC 4.4.1.5), encoded by ERR2230095.contigs.RAST.CDS.122.
- L-malate + NADP+ → CO2 + NADPH + Pyruvate in the cytosol. Malic Enzyme (NADP) (EC 1.1.1.40), encoded by ERR2230095.contigs.RAST.CDS.1308.